Model Exported from COBRA Toolbox (hongzhonglu/yeast_GEM_multi_omics_analysis): Porphyrin and chlorophyll metabolism
Organism: Saccharomyces cerevisiae S288C
13 reactions and 21 genes.

- H+ + L-glycine + succinyl-CoA → 5-aminolevulinate + CO2 + CoA in the cytoplasm. 5-aminolevulinate synthase, encoded by HEM1.
- 2 5-aminolevulinate → H+ + 2 H2O + porphobilinogen in the cytoplasm. porphobilinogen synthase, encoded by HEM2.
- H2O + 4 porphobilinogen → 4 ammonium + preuroporphyrinogen in the cytoplasm. hydroxymethylbilane synthase, encoded by HEM3.
- preuroporphyrinogen → H2O + uroporphyrinogen III in the cytoplasm. uroporphyrinogen-III synthase, encoded by HEM4.
- 4 H+ + uroporphyrinogen III → 4 CO2 + coproporphyrinogen III in the cytoplasm. uroporphyrinogen decarboxylase (uroporphyrinogen III), encoded by HEM12.
- coproporphyrinogen III + 2 H+ + oxygen → 2 CO2 + 2 H2O + protoporphyrinogen in the cytoplasm. coproporphyrinogen oxidase (O2 required), encoded by HEM13.
- 2 S-adenosyl-L-methionine + uroporphyrinogen III → H+ + precorrin-2 + 2 S-adenosyl-L-homocysteine in the cytoplasm. uroporphyrinogen methyltransferase, encoded by MET1.
- 3 oxygen + 2 protoporphyrinogen → 6 H2O + 2 protoporphyrin in the cytoplasm. protoporphyrinogen oxidase, encoded by HEM14.
- iron(2+) + protoporphyrin → ferroheme b + 2 H+ in the cytoplasm. ferrochelatase, encoded by HEM15.
- farnesyl diphosphate + ferroheme b + H2O → diphosphate + heme o in the cytoplasm. Heme O synthase, encoded by COX10.
- heme o + NADH + oxygen → H2O + heme a + NAD in the cytoplasm. heme O monooxygenase, encoded by COX15 or (ARH1 and YAH1).
- NADPH + 2 iron(3+) ⇌ H+ + 2 iron(2+) + NADP(+) in the cytoplasm. Fe(II):NADP+ oxidoreductase, encoded by FRE8 or FRE2 or FRE1 or FRE4 or FRE7 or FRE3 or FRE5. added after new annotation (PR #142)
- NADPH + 2 iron(3+) ⇌ H+ + 2 iron(2+) + NADP(+) in the cytoplasm. Fe(II):NADP+ oxidoreductase, encoded by FRE6. added after new annotation (PR #142)

Genes: HEM1, HEM13, HEM15, COX15, ARH1, YAH1, COX10, HEM3, HEM2, HEM14, HEM12, MET1, HEM4, FRE8, FRE2, FRE1, FRE4, FRE7, FRE3, FRE5, FRE6